1307428.4 (emmamglass/Bacterial_Pathogens_GENRE_Database): Lysine degradation
Organism: Fusobacterium nucleatum subsp. nucleatum ChDC F316
7 reactions and 9 genes.
The model file names no subsystems; reactions are grouped by the subsystem or pathway that their identifiers have in BiGG, VMH, KEGG or MetaCyc, so a group may be only a fragment of its pathway.
Identifiers like fnu:FN1863 are KEGG genes, often of other species, which seem to stand in for this genome's matching genes.

1. D-2,6-Diaminohexanoic acid 5,6-aminomutase, EC 5.4.3.4
   D-Lysine <=> 2,5-Diaminohexanoate  (cytosol)
   Genes: fnu:FN1863 or fnu:FN1862

2. L-Lysine 2,3-aminomutase, EC 5.4.3.2
   L-Lysine <=> L-beta-Lysine  (cytosol)
   Genes: fnu:FN1866

3. (3S)-3,6-Diaminohexanoate 5,6-aminomutase, EC 5.4.3.3
   L-beta-Lysine <=> (3S,5S)-3,5-Diaminocaproate  (cytosol)
   Genes: fnu:FN1863 or fnu:FN1862

4. L-erythro-3,5-diaminohexanoate:NAD+ oxidoreductase (deaminating), EC 1.4.1.11
   H2O + NAD + (3S,5S)-3,5-Diaminocaproate <=> (S)-5-Amino-3-oxohexanoate + NADH + NH3 + H+  (cytosol)
   Genes: fnu:FN1867

5. rxn40325_c
   Acetyl-CoA + (S)-5-Amino-3-oxohexanoate <=> Acetoacetate + L-3-Aminobutyryl-CoA  (cytosol)

6. Butanoyl-CoA:acetoacetate CoA-transferase, EC 2.8.3.9
   Acetoacetate + Butyryl-CoA <=> Butyrate + Acetoacetyl-CoA  (cytosol)
   Genes: fnu:FN1856 or arf:AR1Y2_0564 or fmo:C4N19_04930 or fnu:FN1857

7. L-3-Aminobutyryl-CoA ammonia-lyase, EC 4.3.1.14
   L-3-Aminobutyryl-CoA => NH3 + Crotonyl-CoA  (cytosol)
   Genes: fnu:FN1869